One subsystem of AGORA2 Staphylococcus aureus M0871, a genome-scale metabolic model of Staphylococcus aureus M0871, version 2.01: 21 reactions and 21 genes.

- Citrate ⇌ cis-Aconitate + H2O in the cytosol. aconitase (half-reaction A, Citrate hydro-lyase) (EC 4.2.1.3), encoded by B465_RS10140 and unknown gene.
- cis-Aconitate + H2O ⇌ Isocitrate in the cytosol. aconitase (half-reaction B, Isocitrate hydro-lyase) (EC 4.2.1.3), encoded by B465_RS10140 and unknown gene.
- Isocitrate + NAD+ → 2-Oxoglutarate + CO2 + NADH in the cytosol. isocitrate dehydrogenase NAD irreversible, no gene assigned.
- CO2 + Reduced ferredoxin + Succinyl-CoA ⇌ 2-Oxoglutarate + CoA + Oxidized ferredoxin + H+ in the cytosol. 2-oxoglutarate synthase (rev) (EC 1.2.7.3), encoded by B465_RS09835 or B465_RS09840.
- 2-Oxoglutarate + H+ + Thiamine diphosphate → 3-Carboxy-1-hydroxypropyl-ThPP + CO2 in the cytosol. 2-oxoglutarate dehydrogenase (EC 1.2.4.2), encoded by 1213729.3.1275_12.peg or 1213729.3.1276_11.peg.
- 3-Carboxy-1-hydroxypropyl-ThPP + lipoamide ⇌ S-Succinyldihydrolipoamide + Thiamine diphosphate in the cytosol. 3-Carboxy-1-hydroxypropyl-ThPP:lipoamide (EC 1.2.4.2), encoded by 1213729.3.1275_12.peg or 1213729.3.1276_11.peg.
- Isocitrate + NADP+ → 2-Oxoglutarate + CO2 + NADPH in the cytosol. Isocitrate Dehydrogenase (NADP) (EC 1.1.1.42), encoded by 1213729.3.1558_7.peg.
- Citrate + CoA + H+ ⇌ Acetyl-CoA + H2O + Oxaloacetate in the cytosol. Oxaloacetate synthase, reversible (EC 2.3.3.1, 2.3.3.3, 4.1.3.7), encoded by 1213729.3.1559.peg.
- L-malate + NAD+ ⇌ H+ + NADH + Oxaloacetate in the cytosol. Malate Dehydrogenase (EC 1.1.1.299, 1.1.1.37), encoded by 1213729.3.187_38.peg.
- ATP + Oxaloacetate → ADP + CO2 + Phosphoenolpyruvate in the cytosol. phosphoenolpyruvate carboxykinase (EC 4.1.1.49), encoded by 1213729.3.1648_20.peg.
- FADH2 + Ubiquinone-8 ⇌ FAD + Ubiquinol-8 in the cytosol. succinate dehyrdogenase (EC 1.3.99.1), encoded by (B465_RS09120 and B465_RS09125) or B465_RS09115.
- Fumarate + Ubiquinol-8 → Ubiquinone-8 + Succinate in the cytosol. fumarate reductase (EC 1.3.99.1), no gene assigned.
- FAD + Succinate ⇌ FADH2 + Fumarate in the cytosol. succinate dehydrogenase (EC 1.3.5.2), encoded by B465_RS09120 and B465_RS09125 and B465_RS09115.
- Fumarate + H2O ⇌ L-malate in the cytosol. Fumarase (EC 4.2.1.2), encoded by 1213729.3.1707_36.peg.
- FAD + L-malate → FADH2 + Oxaloacetate in the cytosol. (S)-Malate:FAD oxidoreductase, irreversible, encoded by B465_RS16570 or B465_RS15380.
- L-malate + Ubiquinone-8 → Oxaloacetate + Ubiquinol-8 in the cytosol. Malate dehydrogenase (ubiquinone 8 as acceptor) (EC 1.1.5.4), encoded by 1213729.3.2249_40.peg.
- L-malate + Menaquinone 8 → Menaquinol 8 + Oxaloacetate in the cytosol. Malate dehydrogenase (menaquinone 8 as acceptor) (EC 1.1.5.4), encoded by 1213729.3.2249_40.peg.
- Ubiquinone-8 + Succinate → Fumarate + Ubiquinol-8 in the cytosol. succinate dehydrogenase (irreversible) (EC 1.3.5.2), encoded by 1213729.3.1004_32.peg or 1213729.3.1005_27.peg or 1213729.3.1006_28.peg.
- Menaquinone 8 + Succinate → Fumarate + Menaquinol 8 in the cytosol. succinate dehydrogenase (irreversible) (menaquinone8), encoded by 1213729.3.1004_32.peg or 1213729.3.1005_27.peg or 1213729.3.1006_28.peg.
- ATP + CoA + Succinate ⇌ ADP + phosphate + Succinyl-CoA in the cytosol. succinyl-CoA synthetase (ADP-forming) (EC 6.2.1.5), encoded by 1213729.3.1107_21.peg or 1213729.3.1108_20.peg.
- dihydrolipoamide + Succinyl-CoA → S-Succinyldihydrolipoamide + CoA in the cytosol. succinyl-CoA:enzyme N6-(dihydrolipoyl)lysine S-succinyltransferase, irreversible, encoded by 1213729.3.1275_12.peg or 1213729.3.1276_11.peg.

Subsystem: Citric acid cycle